One subsystem of ModelinRefCondition_met_L_c (bgoli/cbmpy-dev), a genome-scale metabolic model of an organism or community that the file does not name: 7 reactions.
The model file names no subsystems; reactions are grouped by the subsystem or pathway that their identifiers have in BiGG, VMH, KEGG or MetaCyc, so a group may be only a fragment of its pathway.

1. isocitrate dehydrogenase (NADP)
   NADP+ + Isocitrate => CO2 + NADPH + 2-Oxoglutarate  (cytosol)

2. 2 oxoglutarate decarboxylase, EC 4.1.1.71
   2-Oxoglutarate + H+ => CO2 + Succinic semialdehyde  (cytosol)

3. Succinate dehydrogenase, EC 1.3.5.1
   Succinate [cytosol] + FAD [cytosol] <=> FADH2 [extracellular space] + Fumarate [cytosol]

4. fumarase, EC 4.2.1.2
   H2O + Fumarate <=> L-Malate  (cytosol)

5. malate dehydrogenase, EC 1.1.1.299, 1.1.1.37
   NAD+ + L-Malate <=> H+ + NADH + Oxaloacetate  (cytosol)

6. citrate synthase, EC 2.3.3.1, 2.3.3.16, 2.3.3.3
   H2O + Acetyl-CoA + Oxaloacetate => H+ + CoA + Citrate  (cytosol)

7. succinyl-CoA synthetase (ADP-forming), EC 6.2.1.5
   ATP + CoA + Succinate <=> ADP + Phosphate + Succinyl-CoA  (cytosol)

Subsystem: Citric Acid Cycle